Path2Models BMID000000140414: Geraniol degradation
Organism: Clostridium cellulolyticum (strain ATCC 35319 / DSM 5812 / JCM 6584 / H10)
1 reaction and 1 gene.
The model assigns no subsystems; reactions are grouped by the KEGG pathway of their KEGG reaction, so a group may be only a fragment of its pathway. Arrows are two-way because the pipeline did not curate directions.

1. R08092, EC 1.3.99.-
   FADH2 + (2E)-5-methylhexa-2,4-dienoyl-CoA <-> 5-methylhex-4-enoyl-CoA + FAD  (intracellular)
   Genes: Ccel_0988
   KEGG R08092